Cysteine degradation II in Homo sapiens
Subsystem of S1SBMLmodel (stellaprins/Human1_RPE-PR), a genome-scale metabolic model of Homo sapiens. It holds 7 reactions and 4 genes.

1. CYSTA L-Cysteine + 2-Oxoglutarate --> Mercaptopyruvate + Glutamate (CYSTA), EC 2.6.1.1
   2-Oxoglutarate + L-Cysteine <-> L-Glutamate + Mercaptopyruvate  (cytosol)
   Genes: GOT1
   Note: Model Reaction Number: 178
Description: L-Cysteine + 2-Oxoglutarate --> Mercaptopyruvate + Glutamate
Recon2 id: CYSTA
Recon2 formula: akg[c] + cys_L[c] --> glu_L[c] + mercppyr[c]
KEGG id: R00895
GENE_LIST: GOT1
HGNC:4432
Gene name: glutamic-oxaloacetic transaminase 1, soluble
MitoCarta: FALSE
MitoCarta score: -2.9098
HPA mRNA level in heart tissue: High
HPA protein level in heart tissue: ND

2. MCPST Hydrogen cyanide + Mercaptopyruvate --> Thiocyanate + Pyruvate (MCPST), EC 2.8.1.2
   Cyanide ion + Mercaptopyruvate -> H + Pyruvate + Thiocyanate  (cytosol)
   Genes: MPST
   Note: Model Reaction Number: 180
Description: Hydrogen cyanide + Mercaptopyruvate --> Thiocyanate + Pyruvate
Recon2 id: MCPST
Recon2 formula: cyan[c] + mercppyr[c] -> h[c] + pyr[c] + tcynt[c]
KEGG id: R03106
GENE_LIST: MPST
HGNC:7223
Gene name: mercaptopyruvate sulfurtransferase
MitoCarta: TRUE
MitoCarta score: 10.759
Directionality rationale: HumanCyc, Delta G 20.5kJ/mol
HPA mRNA level in heart tissue: Medium
HPA protein level in heart tissue: Not detected

3. r0595B MitoCore Mercaptopyruvate + Sulfite --> Thiosulfate + Pyruvate (r0595B_MitoCore), EC 2.8.1.2
   H + Mercaptopyruvate + Sulfite -> Pyruvate + Thiosulfate  (cytosol)
   Genes: MPST
   Note: Model Reaction Number: 183
Description: Mercaptopyruvate + Sulfite --> Thiosulfate + Pyruvate
Recon2 id: r0595
Recon2 formula: h[c] + so3[c] + mercppyr[c] -> pyr[c] + HC01501[c]
KEGG id: R03105
GENE_LIST: MPST
HGNC:7223
Gene name: mercaptopyruvate sulfurtransferase
MitoCarta: TRUE
MitoCarta score: 10.759
Directionality rationale: Delta G 10.6kJ/mol, Brenda, KEGG, HumanCyc
HPA mRNA level in heart tissue: Medium
HPA protein level in heart tissue: Not detected

4. MCLOR 3-Mercaptolactate + NAD+ --> Mercaptopyruvate + NADH + H+ (MCLOR), EC 1.1.1.27
   3-Mercaptolactate + NAD <-> H + Mercaptopyruvate + NADH  (cytosol)
   Genes: LDHB
   Note: Model Reaction Number: 184
Description: 3-Mercaptolactate + NAD+ --> Mercaptopyruvate + NADH + H+
Recon2 id: MCLOR
Recon2 formula: nad[c] + mercplac[c] --> h[c] + nadh[c] + mercppyr[c]
KEGG id: R03104
GENE_LIST: LDHB
HGNC:6541
Gene name: L-lactate dehydrogenase
MitoCarta: TRUE
MitoCarta score: 5.2343
HPA mRNA level in heart tissue: High
HPA protein level in heart tissue: Medium

5. CYSTAm L-Cysteine + 2-Oxoglutarate --> Mercaptopyruvate + Glutamate (CYSTAm), EC 2.6.1.1
   2-Oxoglutarate + L-Cysteine <-> L-Glutamate + Mercaptopyruvate  (mitochondrion)
   Genes: GOT2
   Note: Model Reaction Number: 179
Description: L-Cysteine + 2-Oxoglutarate --> Mercaptopyruvate + Glutamate
Recon2 id: CYSTAm
Recon2 formula: akg[m] + cys_L[m] --> glu_L[m] + mercppyr[m]
KEGG id: R00895
GENE_LIST: GOT2
HGNC:4433
Gene name: glutamic-oxaloacetic transaminase 2, mitochondrial
MitoCarta: TRUE
MitoCarta score: 8.8086
HPA mRNA level in heart tissue: High
HPA protein level in heart tissue: High

6. MCPSTm MitoCore Hydrogen cyanide + Mercaptopyruvate --> Thiocyanate + Pyruvate (MCPSTm_MitoCore), EC 2.8.1.2
   Cyanide ion + Mercaptopyruvate -> H + Pyruvate + Thiocyanate  (mitochondrion)
   Genes: MPST
   Note: Model Reaction Number: 181
Description: Hydrogen cyanide + Mercaptopyruvate --> Thiocyanate + Pyruvate
Recon2 id: N/A
Recon2 formula: N/A
KEGG id: R03106
GENE_LIST: MPST
HGNC:7223
Gene name: mercaptopyruvate sulfurtransferase
MitoCarta: TRUE
MitoCarta score: 10.759
Directionality rationale: HumanCyc, Delta G 20.5kJ/mol
HPA mRNA level in heart tissue: Medium
HPA protein level in heart tissue: Not detected

7. r0595m MitoCore Mercaptopyruvate + Sulfite --> Thiosulfate + Pyruvate (r0595m_MitoCore), EC 2.8.1.2
   H + Mercaptopyruvate + Sulfite -> Pyruvate + Thiosulfate  (mitochondrion)
   Genes: MPST
   Note: Model Reaction Number: 182
Description: Mercaptopyruvate + Sulfite --> Thiosulfate + Pyruvate
Recon2 id: N/A
Recon2 formula: N/A
KEGG id: R03105
GENE_LIST: MPST
HGNC:7223
Gene name: mercaptopyruvate sulfurtransferase
MitoCarta: TRUE
MitoCarta score: 10.759
Directionality rationale: Delta G 10.6kJ/mol, Brenda, KEGG, HumanCyc
HPA mRNA level in heart tissue: Medium
HPA protein level in heart tissue: Not detected

Genes: GOT1, GOT2, MPST, LDHB